One subsystem of HT29 (SysBioChalmers/EnzymeConstrained_humanModels), a genome-scale metabolic model of Homo sapiens: 10 reactions and 6 genes.

1. HMR_4064, EC 3.1.3.74
   H2O + pyridoxal-phosphate -> Pi + pyridoxal  (cytosol)
   Genes: SH3BP1 or PHOSPHO2 or ENSG00000213160 or PDXP
   Evidence: PMID 1322411, 14522954

2. HMR_4065, EC 2.7.1.35
   ATP + pyridoxal -> ADP + H+ + pyridoxal-phosphate  (cytosol)
   Genes: PDXK
   Evidence: PMID 6088736

3. HMR_4071, EC 1.1.3.12, 1.4.3.5
   H2O2 + pyridoxal <-> O2 + pyridoxine  (cytosol)
   Genes: PNPO
   Evidence: PMID 6088736, 9601034

4. HMR_4066, EC 2.7.1.35
   ATP + pyridoxine -> ADP + H+ + pyridoxine-phosphate  (cytosol)
   Genes: PDXK
   Evidence: PMID 6088736

5. HMR_4067, EC 1.4.3.5
   O2 + pyridoxine-phosphate -> H2O2 + pyridoxal-phosphate  (cytosol)
   Genes: PNPO
   Evidence: PMID 6088736, 9601034

6. HMR_8725, EC 3.1.3.74
   H2O + pyridoxine-phosphate -> Pi + pyridoxine  (cytosol)
   Genes: PHOSPHO2 or PDXP

7. HMR_4068, EC 2.7.1.35
   ATP + pyridoxamine -> ADP + H+ + pyridoxamine-phosphate  (cytosol)
   Genes: PDXK
   Evidence: PMID 6088736

8. HMR_4069, EC 1.4.3.5
   H2O + O2 + pyridoxamine-phosphate -> H+ + H2O2 + NH3 + pyridoxal-phosphate  (cytosol)
   Genes: PNPO
   Evidence: PMID 6088736, 9601034

9. HMR_8724, EC 3.1.3.74
   H2O + pyridoxamine-phosphate -> Pi + pyridoxamine  (cytosol)
   Genes: PHOSPHO2 or PDXP

10. HMR_4070, EC 1.4.3.5
   H2O + O2 + pyridoxamine -> H+ + H2O2 + NH3 + pyridoxal  (cytosol)
   Genes: PNPO
   Evidence: PMID 6088736, 9601034

Genes: SH3BP1, PHOSPHO2, ENSG00000213160, PDXP, PDXK, PNPO

Subsystem: Vitamin B6 metabolism